KEGG-3 (Salb-GEM): Glycerophospholipid metabolism
Organism: Streptomyces albus J1074
21 reactions and 26 genes.

reaction | equation | compartment | EC | gene rule | PMID
R00748: ethanolamine-phosphate phosphate-lyase (deaminating; acetaldehyde-forming) | H2O + Ethanolamine phosphate ⇌ Orthophosphate + Ammonia + Acetaldehyde | system | 4.2.3.2 | WP_003951150.1 | -
R01030: sn-Glycero-3-phosphocholine glycerophosphohydrolase | H2O + sn-Glycero-3-phosphocholine → sn-Glycerol 3-phosphate + Choline | system | 3.1.4.2, 3.1.4.46 | WP_008405235.1 or WP_003949471.1 or WP_003947105.1 or WP_015508184.1 or WP_010640369.1 | -
R00842: sn-Glycerol-3-phosphate:NAD+ 2-oxidoreductase | NAD+ + sn-Glycerol 3-phosphate ⇌ NADH + H+ + Glycerone phosphate | system | 1.1.1.8, 1.1.1.94 | WP_003951089.1 | -
R00844: sn-Glycerol-3-phosphate:NADP+ 2-oxidoreductase | NADP+ + sn-Glycerol 3-phosphate ⇌ NADPH + H+ + Glycerone phosphate | system | 1.1.1.94 | WP_003951089.1 | -
R00846: sn-Glycerol-3-phosphate:oxygen 2-oxidoreductase | Oxygen + sn-Glycerol 3-phosphate ⇌ Hydrogen peroxide + Glycerone phosphate | system | 1.1.3.21 | WP_003948563.1 or WP_003946559.1 or WP_003947219.1 | -
R00848: sn-Glycerol-3-phosphate:(acceptor) 2-oxidoreductase | FAD + sn-Glycerol 3-phosphate ⇌ Glycerone phosphate + FADH2 | system | 1.1.5.3 | WP_015507334.1 or WP_003948563.1 or WP_003946559.1 | -
R05679: sn-glycerol-1-phosphate:NAD 2-oxidoreductase | NADH + H+ + Glycerone phosphate → NAD+ + sn-Glycerol 1-phosphate | system | 1.1.1.261 | WP_008413836.1 | -
R05680: sn-glycerol-1-phosphate:NADP 2-oxidoreductase | NADPH + H+ + Glycerone phosphate → NADP+ + sn-Glycerol 1-phosphate | system | 1.1.1.261 | WP_008413836.1 | -
R01801: CDP-diacylglycerol:sn-glycerol-3-phosphate 3-phosphatidyltransferase | sn-Glycerol 3-phosphate + CDP-diacylglycerol ⇌ CMP + Phosphatidylglycerophosphate | system | 2.7.8.5 | WP_008409162.1 | -
R01470: sn-Glycero-3-phosphoethanolamine glycerophosphohydrolase | H2O + sn-Glycero-3-phosphoethanolamine → sn-Glycerol 3-phosphate + Ethanolamine | system | 3.1.4.2, 3.1.4.46 | WP_008405235.1 or WP_003949471.1 or WP_003947105.1 or WP_015508184.1 or WP_010640369.1 | -
R11062: phosphatidylethanolamine:phosphatidylglycerol 3-phosphatidyltransferase | Phosphatidylglycerol + Phosphatidylethanolamine ⇌ Ethanolamine + Cardiolipin | system | 2.7.8.- | WP_008409264.1 | -
R02030: CDP-diacylglycerol:phosphatidylglycerol 3-phosphatidyltransferase | CDP-diacylglycerol + Phosphatidylglycerol ⇌ CMP + Cardiolipin | system | 2.7.8.41 | WP_008409162.1 or WP_008417540.1 | -
R07390: cardiolipin synthase | 2 Phosphatidylglycerol ⇌ Glycerol + Cardiolipin | system | 2.7.8.- | WP_008409264.1 | -
R02240: ATP:1,2-diacylglycerol 3-phosphotransferase | ATP + 1,2-Diacyl-sn-glycerol ⇌ ADP + Phosphatidate | system | 2.7.1.107 | WP_003947190.1 | -
R01799: CTP:phosphatidate cytidyltransferase | CTP + Phosphatidate ⇌ Diphosphate + CDP-diacylglycerol | system | 2.7.7.41 | WP_026048262.1 | -
R01800: CDP-diacylglycerol:L-serine 3-phosphatidyltransferase | L-Serine + CDP-diacylglycerol ⇌ CMP + Phosphatidylserine | system | 2.7.8.8 | WP_010639083.1 or WP_075985947.1 | -
R02241: acyl-CoA:1-acyl-sn-glycerol-3-phosphate 2-O-acyltransferase | CoA + Phosphatidate ⇌ Acyl-CoA + 1-Acyl-sn-glycerol 3-phosphate | system | 2.3.1.51 | WP_003946811.1 or WP_003947617.1 or WP_003947106.1 or WP_008408053.1 | -
R04864: 2-Acyl-sn-glycero-3-phosphoethanolamine O-acyltransferase | Acyl-[acyl-carrier protein] + 2-Acyl-sn-glycero-3-phosphoethanolamine → Acyl-carrier protein + Phosphatidylethanolamine | system | 2.3.1.40 | WP_015507662.1 | -
R10325: 2,3-bis-(O-phytany)l-sn-glycerol 1-phosphate:NAD+ oxidoreductase | 8 NADH + 8 H+ + 2,3-Bis-O-(geranylgeranyl)glycerol 1-phosphate → 8 NAD+ + 2,3-Bis-(O-phytanyl)-sn-glycerol 1-phosphate | system | 1.3.1.101 | WP_003952271.1 or WP_003948739.1 | -
R10326: 2,3-bis-(O-phytany)l-sn-glycerol 1-phosphate:NADP+ oxidoreductase | 8 NADPH + 8 H+ + 2,3-Bis-O-(geranylgeranyl)glycerol 1-phosphate → 8 NADP+ + 2,3-Bis-(O-phytanyl)-sn-glycerol 1-phosphate | system | 1.3.1.101 | WP_003952271.1 or WP_003948739.1 | -
R10331: 2,3-bis-(O-phytanyl)-sn-glycero-phospholipid:ferredoxin oxidoreductase | Reduced acceptor + 2,3-Bis-O-(geranylgeranyl)glycerol 1-phosphate → Acceptor + 2,3-Bis-(O-phytanyl)-sn-glycerol 1-phosphate | system | 1.3.7.11 | WP_003952271.1 or WP_003948739.1 | -

Genes: WP_003951150.1, WP_003951089.1, WP_003948563.1, WP_003946559.1, WP_003947219.1, WP_015507334.1, WP_008405235.1, WP_003949471.1, WP_003947105.1, WP_015508184.1, WP_010640369.1, WP_026048262.1, WP_010639083.1, WP_075985947.1, WP_008409162.1, WP_008417540.1, WP_003947190.1, WP_003946811.1, WP_003947617.1, WP_003947106.1, WP_008408053.1, WP_015507662.1, WP_008413836.1, WP_008409264.1, WP_003952271.1, WP_003948739.1